Pathway: Metabolic pathways - Sphingomonas suaedae (part 6 of 7)
KEGG pathway ssua01100
Organism: Sphingomonas suaedae (Prokaryotes > Bacteria > Alphaproteobacteria > Sphingomonas)
Derived from the reference map by orthology, which does not show that the pathway is active here.

Further reactions:
  dADP <=> dAMP. ATP + dAMP <=> ADP + dADP (R01547, EC 2.7.4.3). Catalysed by adenylate kinase: FPZ54_01240.
  dAMP <=> Deoxyadenosine. dAMP + H2O <=> Deoxyadenosine + Orthophosphate (R02088, EC 3.1.3.5). Catalysed by 5'-nucleotidase: FPZ54_10515; 5'/3'-nucleotidase: surE.
  Methanesulfonic acid <=> Sulfite. Methanesulfonic acid + Reduced FMN + Oxygen <=> FMN + Sulfite + H2O + Formaldehyde (R10206, EC 1.14.14.34, 1.14.14.5). Catalysed by FMN reductase: FPZ54_09240, FPZ54_13160.
  L-Methionine <=> Methanethiol. L-Methionine + H2O <=> Methanethiol + Ammonia + 2-Oxobutanoate (R00654, EC 4.4.1.11). Catalysed by methionine-gamma-lyase: FPZ54_11345.
  L-Methionine <=> L-Methionine S-oxide. L-Methionine + Thioredoxin disulfide + H2O <=> L-Methionine S-oxide + Thioredoxin (R02025, EC 1.8.4.14). Catalysed by L-methionine (R)-S-oxide reductase: FPZ54_01030.
  Cob(I)yrinate a,c diamide <=> Adenosyl cobyrinate a,c diamide. Cob(I)yrinate a,c diamide + ATP <=> Adenosyl cobyrinate a,c diamide + Triphosphate (R05220, EC 2.5.1.17). Catalysed by cob(I)alamin adenosyltransferase: FPZ54_16430.
  1-(5'-Phosphoribosyl)-5-amino-4-imidazolecarboxamide <=> 5-Amino-4-imidazolecarboxyamide. 1-(5'-Phosphoribosyl)-5-amino-4-imidazolecarboxamide + Diphosphate <=> 5-Amino-4-imidazolecarboxyamide + 5-Phospho-alpha-D-ribose 1-diphosphate (R04378, EC 2.4.2.7). Catalysed by adenine phosphoribosyltransferase: FPZ54_10035.
  Hypoxanthine <=> Adenine. Adenine + H2O <=> Hypoxanthine + Ammonia (R01244, EC 3.5.4.2). Catalysed by adenine deaminase: FPZ54_05040.
  Dimethylallyl diphosphate <=> tRNA containing 6-isopentenyladenosine. Dimethylallyl diphosphate + tRNA adenine <=> Diphosphate + tRNA containing 6-isopentenyladenosine (R01122, EC 2.5.1.75). Catalysed by tRNA dimethylallyltransferase: miaA (FPZ54_02205).
  3-Methyl-2-oxobutanoic acid <=> L-Valine. L-Valine + H2O + NAD+ <=> 3-Methyl-2-oxobutanoic acid + Ammonia + NADH + H+ (R01434, EC 1.4.1.9). Catalysed by leucine dehydrogenase: FPZ54_04555, FPZ54_19235.
  3-Methyl-2-oxobutanoic acid <=> [Dihydrolipoyllysine-residue (2-methylpropanoyl)transferase] S-(2-methylpropanoyl)dihydrolipoyllysine. 3-Methyl-2-oxobutanoic acid + Enzyme N6-(lipoyl)lysine <=> [Dihydrolipoyllysine-residue (2-methylpropanoyl)transferase] S-(2-methylpropanoyl)dihydrolipoyllysine + CO2 (R01701, EC 1.2.4.4). Catalysed by 2-oxoisovalerate dehydrogenase E1 component subunit alpha: FPZ54_15410; 2-oxoisovalerate dehydrogenase E1 component subunit beta: FPZ54_15405.
  2-Oxobutanoate <=> 2-(alpha-Hydroxypropyl)thiamine diphosphate. 2-Oxobutanoate + Thiamin diphosphate <=> 2-(alpha-Hydroxypropyl)thiamine diphosphate + CO2 (R10996, EC 1.2.4.4). Catalysed by 2-oxoisovalerate dehydrogenase E1 component subunit alpha: FPZ54_15410; 2-oxoisovalerate dehydrogenase E1 component subunit beta: FPZ54_15405.
  2-(alpha-Hydroxypropyl)thiamine diphosphate <=> Enzyme N6-(S-propyldihydrolipoyl)lysine. 2-(alpha-Hydroxypropyl)thiamine diphosphate + Enzyme N6-(lipoyl)lysine <=> Enzyme N6-(S-propyldihydrolipoyl)lysine + Thiamin diphosphate (R10997, EC 1.2.4.4). Catalysed by 2-oxoisovalerate dehydrogenase E1 component subunit alpha: FPZ54_15410; 2-oxoisovalerate dehydrogenase E1 component subunit beta: FPZ54_15405.
  (S)-3-Methyl-2-oxopentanoic acid <=> L-Isoleucine. L-Isoleucine + NAD+ + H2O <=> (S)-3-Methyl-2-oxopentanoic acid + Ammonia + NADH + H+ (R02196, EC 1.4.1.9). Catalysed by leucine dehydrogenase: FPZ54_04555, FPZ54_19235.
  (S)-3-Methyl-2-oxopentanoic acid <=> [Dihydrolipoyllysine-residue (2-methylpropanoyl)transferase] S-(2-methylbutanoyl)dihydrolipoyllysine. (S)-3-Methyl-2-oxopentanoic acid + Enzyme N6-(lipoyl)lysine <=> [Dihydrolipoyllysine-residue (2-methylpropanoyl)transferase] S-(2-methylbutanoyl)dihydrolipoyllysine + CO2 (R04225, EC 1.2.4.4). Catalysed by 2-oxoisovalerate dehydrogenase E1 component subunit alpha: FPZ54_15410; 2-oxoisovalerate dehydrogenase E1 component subunit beta: FPZ54_15405.
  (S)-2-Methylbutanoyl-CoA <=> [Dihydrolipoyllysine-residue (2-methylpropanoyl)transferase] S-(2-methylbutanoyl)dihydrolipoyllysine. (S)-2-Methylbutanoyl-CoA + Enzyme N6-(dihydrolipoyl)lysine <=> CoA + [Dihydrolipoyllysine-residue (2-methylpropanoyl)transferase] S-(2-methylbutanoyl)dihydrolipoyllysine (R03174, EC 2.3.1.168). Catalysed by 2-oxoisovalerate dehydrogenase E2 component (dihydrolipoyl transacylase): FPZ54_15400.
  alpha-D-Glucose <=> D-Fructose (R00878, EC 5.3.1.5). Catalysed by xylose isomerase: xylA (FPZ54_00240), FPZ54_00300.
  D-Fructose <=> D-Fructose 6-phosphate. ATP + D-Fructose <=> ADP + D-Fructose 6-phosphate (R00760, EC 2.7.1.4). Catalysed by fructokinase: FPZ54_02045, FPZ54_19190.
  D-Fructose 1-phosphate <=> Glycerone phosphate. D-Fructose 1-phosphate <=> Glycerone phosphate + D-Glyceraldehyde (R02568, EC 4.1.2.13). Catalysed by fructose-bisphosphate aldolase, class I: FPZ54_19415.
  D-Mannose <=> D-Mannose 6-phosphate. Protein N(pi)-phospho-L-histidine + D-Mannose <=> Protein histidine + D-Mannose 6-phosphate (R02630, EC 2.7.1.191). Catalysed by mannose PTS system EIIA component: FPZ54_18885.
  alpha-D-Glucose <=> beta-D-Glucose (R01602, EC 5.1.3.3). Catalysed by aldose 1-epimerase: FPZ54_00160, FPZ54_02575, FPZ54_13720.
  beta-D-Glucose <=> beta-D-Glucose 6-phosphate. ATP + beta-D-Glucose <=> ADP + beta-D-Glucose 6-phosphate (R01600, EC 2.7.1.2). Catalysed by glucokinase: glk.
  CTP <=> CMP. CTP + H2O <=> CMP + Diphosphate (R00515, EC 3.6.1.9, 3.6.1.-). Catalysed by nucleoside triphosphate diphosphatase: mazG; nucleoside triphosphate pyrophosphatase: FPZ54_14575, maf (FPZ54_16225).
  CMP <=> Cytidine. CMP + H2O <=> Cytidine + Orthophosphate (R00511, EC 3.1.3.5). Catalysed by 5'-nucleotidase: FPZ54_10515; 5'/3'-nucleotidase: surE.
  Cytidine <=> Uridine. Cytidine + H2O <=> Uridine + Ammonia (R01878, EC 3.5.4.5). Catalysed by cytidine deaminase: FPZ54_11560.
  CDP <=> CMP. ATP + CMP <=> ADP + CDP (R00512, EC 2.7.4.25). Catalysed by CMP/dCMP kinase: FPZ54_04860.
  dCTP <=> dUTP. dCTP + H2O <=> dUTP + Ammonia (R02325, EC 3.5.4.13). Catalysed by dCTP deaminase: FPZ54_11565.
  dUDP <=> dUMP. ATP + dUMP <=> ADP + dUDP (R02098, EC 2.7.4.9). Catalysed by dTMP kinase: tmk.
  L-Serine <=> Dehydroalanine. L-Serine <=> Dehydroalanine + H2O (R00590, EC 4.3.1.17). Catalysed by L-serine dehydratase: FPZ54_05100.
  L-Serine <=> 5,10-Methylenetetrahydromethanopterin. L-Serine + 5,6,7,8-Tetrahydromethanopterin <=> 5,10-Methylenetetrahydromethanopterin + Glycine + H2O (R09099, EC 2.1.2.1). Catalysed by glycine hydroxymethyltransferase: FPZ54_15340.
  N-Acetyl-D-glucosamine <=> N-Acetyl-alpha-D-glucosamine 1-phosphate. N-Acetyl-D-glucosamine + ATP <=> N-Acetyl-alpha-D-glucosamine 1-phosphate + ADP (R08968, EC 2.7.1.162, 2.7.1.-). Catalysed by N-acetylmuramate 1-kinase: FPZ54_01640.
  Chitobiose <=> N-Acetyl-D-glucosamine. Chitobiose + H2O <=> 2 N-Acetyl-D-glucosamine (R00022, EC 3.2.1.52). Catalysed by beta-N-acetylhexosaminidase: nagZ (FPZ54_07460); hexosaminidase: FPZ54_17090.
  Uroporphyrinogen I <=> Coproporphyrinogen I. Uroporphyrinogen I <=> Coproporphyrinogen I + 4 CO2 (R04972, EC 4.1.1.37). Catalysed by uroporphyrinogen decarboxylase: FPZ54_14565.
  Heme <=> Heme O. Heme + H2O + trans,trans-Farnesyl diphosphate <=> Heme O + Diphosphate (R07411, EC 2.5.1.141). Catalysed by heme o synthase: FPZ54_15245.
  L-Proline <=> Hydroxyproline. L-Proline + 2-Oxoglutarate + Oxygen <=> Hydroxyproline + Succinate + CO2 (R01252, EC 1.14.11.2). Catalysed by prolyl 4-hydroxylase: FPZ54_01965, FPZ54_04540, FPZ54_09755.
  Hydroxyproline <=> L-1-Pyrroline-3-hydroxy-5-carboxylate. Hydroxyproline + NAD+ <=> L-1-Pyrroline-3-hydroxy-5-carboxylate + NADH + H+ (R03291, EC 1.5.1.2). Catalysed by pyrroline-5-carboxylate reductase: proC, FPZ54_16930.
  Hydroxyproline <=> L-1-Pyrroline-3-hydroxy-5-carboxylate. Hydroxyproline + NADP+ <=> L-1-Pyrroline-3-hydroxy-5-carboxylate + NADPH + H+ (R03293, EC 1.5.1.2). Catalysed by pyrroline-5-carboxylate reductase: proC, FPZ54_16930.
  UMP <=> UTP. UTP + H2O <=> UMP + Diphosphate (R00662, EC 3.6.1.9, 3.6.1.-). Catalysed by nucleoside triphosphate diphosphatase: mazG; nucleoside triphosphate pyrophosphatase: FPZ54_14575, maf.
  UMP <=> Uridine. UMP + H2O <=> Uridine + Orthophosphate (R00963, EC 3.1.3.5). Catalysed by 5'-nucleotidase: FPZ54_10515; 5'/3'-nucleotidase: surE.
  Thiamin diphosphate <=> Thiamin triphosphate. Thiamin diphosphate + ADP <=> Thiamin triphosphate + AMP (R11319, EC 2.7.4.3). Catalysed by adenylate kinase: FPZ54_01240.
  Inositol 1-phosphate <=> myo-Inositol. Inositol 1-phosphate + H2O <=> myo-Inositol + Orthophosphate (R01185, EC 3.1.3.25). Catalysed by myo-inositol-1(or 4)-monophosphatase: FPZ54_07240, FPZ54_19450.
  2,4,6/3,5-Pentahydroxycyclohexanone <=> 3D-3,5/4-Trihydroxycyclohexane-1,2-dione. 2,4,6/3,5-Pentahydroxycyclohexanone <=> 3D-3,5/4-Trihydroxycyclohexane-1,2-dione + H2O (R02782, EC 4.2.1.44). Catalysed by inosose dehydratase: FPZ54_09270.
  Triacylated phosphatidyl-myo-inositol dimannoside <=> Triacylated phosphatidyl-myo-inositol trimannoside. GDP-D-mannose + Triacylated phosphatidyl-myo-inositol dimannoside <=> GDP + Triacylated phosphatidyl-myo-inositol trimannoside (R11994, EC 2.4.1.-). Catalysed by alpha-1,6-mannosyltransferase: FPZ54_02150, FPZ54_13185.
  Menaquinone <=> Menaquinol. Menaquinone + H+ + NADH <=> Menaquinol + NAD+ (R02964, EC 1.6.5.2). Catalysed by NAD(P)H dehydrogenase (quinone): FPZ54_04455, FPZ54_16340; NAD(P)H dehydrogenase (quinone): wrbA (FPZ54_01005).
  3,4-Dihydroxybenzoate <=> 4-Carboxy-2-hydroxymuconate semialdehyde. 3,4-Dihydroxybenzoate + Oxygen <=> 4-Carboxy-2-hydroxymuconate semialdehyde (R01632, EC 1.13.11.8). Catalysed by protocatechuate 4,5-dioxygenase, alpha chain: ligA (FPZ54_06150), ligA (FPZ54_17710); protocatechuate 4,5-dioxygenase, beta chain: FPZ54_06145, FPZ54_17705.
  4-Hydroxybenzoate <=> 3,4-Dihydroxybenzoate. 4-Hydroxybenzoate + Oxygen + NADPH + H+ <=> 3,4-Dihydroxybenzoate + NADP+ + H2O (R01298, EC 1.14.13.2). Catalysed by p-hydroxybenzoate 3-monooxygenase: pobA (FPZ54_06135).
  2-Polyprenyl-6-methoxyphenol <=> 2-Polyprenyl-6-methoxy-1,4-benzoquinone. 2-Polyprenyl-6-methoxyphenol + Oxygen <=> 2-Polyprenyl-6-methoxy-1,4-benzoquinone + H2O (R08773, EC 1.14.13.-). Catalysed by 2-octaprenyl-6-methoxyphenol hydroxylase: FPZ54_14690.
  2-Polyprenyl-6-methoxy-1,4-benzoquinone <=> 2-Polyprenyl-3-methyl-6-methoxy-1,4-benzoquinone. 2-Polyprenyl-6-methoxy-1,4-benzoquinone + S-Adenosyl-L-methionine <=> 2-Polyprenyl-3-methyl-6-methoxy-1,4-benzoquinone + S-Adenosyl-L-homocysteine (R08774). Catalysed by demethylmenaquinone methyltransferase / 2-methoxy-6-polyprenyl-1,4-benzoquinol methylase: FPZ54_19675.
  2-Polyprenyl-3-methyl-6-methoxy-1,4-benzoquinone <=> 2-Polyprenyl-3-methyl-5-hydroxy-6-methoxy-1,4-benzoquinone. 2-Polyprenyl-3-methyl-6-methoxy-1,4-benzoquinone + Reduced acceptor + Oxygen <=> 2-Polyprenyl-3-methyl-5-hydroxy-6-methoxy-1,4-benzoquinone + Acceptor + H2O (R08775, EC 1.14.13.-). Catalysed by 3-demethoxyubiquinol 3-hydroxylase: FPZ54_17420.
  Links Ubiquinol and Ubiquinone. 2 Ubiquinol + Oxygen + 4 H+ <=> 2 Ubiquinone + 2 H2O + 4 H+ (R11325, EC 7.1.1.7). Catalysed by cytochrome bd ubiquinol oxidase subunit I: FPZ54_16365; cytochrome bd ubiquinol oxidase subunit II: cydB (FPZ54_16360).
  Links Ubiquinol and Ubiquinone. 2 Ubiquinol + Oxygen + 8 H+ <=> 2 Ubiquinone + 2 H2O + 8 H+ (R11335, EC 7.1.1.3). Catalysed by cytochrome o ubiquinol oxidase subunit II: cyoA (FPZ54_00820); cytochrome o ubiquinol oxidase subunit I: cyoB (FPZ54_00825).
  meso-2,6-Diaminoheptanedioate <=> UDP-N-acetylmuramoyl-L-alanyl-gamma-D-glutamyl-meso-2,6-diaminopimelate. ATP + UDP-N-acetylmuramoyl-L-alanyl-D-glutamate + meso-2,6-Diaminoheptanedioate <=> ADP + Orthophosphate + UDP-N-acetylmuramoyl-L-alanyl-gamma-D-glutamyl-meso-2,6-diaminopimelate (R02788, EC 6.3.2.13). Catalysed by UDP-N-acetylmuramoyl-L-alanyl-D-glutamate--2,6-diaminopimelate ligase: FPZ54_07575.
  UDP-N-acetylmuramoyl-L-alanyl-gamma-D-glutamyl-meso-2,6-diaminopimelate <=> UDP-N-acetylmuramoyl-L-alanyl-D-glutamyl-6-carboxy-L-lysyl-D-alanyl-D-alanine. ATP + UDP-N-acetylmuramoyl-L-alanyl-gamma-D-glutamyl-meso-2,6-diaminopimelate + D-Alanyl-D-alanine <=> ADP + Orthophosphate + UDP-N-acetylmuramoyl-L-alanyl-D-glutamyl-6-carboxy-L-lysyl-D-alanyl-D-alanine (R04617, EC 6.3.2.10). Catalysed by UDP-N-acetylmuramoyl-tripeptide--D-alanyl-D-alanine ligase: FPZ54_07570.
  UDP-N-acetylmuramoyl-L-alanyl-D-glutamyl-6-carboxy-L-lysyl-D-alanyl-D-alanine <=> Undecaprenyl-diphospho-N-acetylmuramoyl-L-alanyl-D-glutamyl-meso-2,6-diaminopimeloyl-D-alanyl-D-alanine. UDP-N-acetylmuramoyl-L-alanyl-D-glutamyl-6-carboxy-L-lysyl-D-alanyl-D-alanine + di-trans,poly-cis-Undecaprenyl phosphate <=> UMP + Undecaprenyl-diphospho-N-acetylmuramoyl-L-alanyl-D-glutamyl-meso-2,6-diaminopimeloyl-D-alanyl-D-alanine (R05630, EC 2.7.8.13). Catalysed by phospho-N-acetylmuramoyl-pentapeptide-transferase: FPZ54_07565.
  Undecaprenyl-diphospho-N-acetylmuramoyl-L-alanyl-D-glutamyl-meso-2,6-diaminopimeloyl-D-alanyl-D-alanine <=> Undecaprenyl-diphospho-N-acetylmuramoyl-(N-acetylglucosamine)-L-alanyl-D-glutamyl-meso-2,6-diaminopimeloyl-D-alanyl-D-alanine. Undecaprenyl-diphospho-N-acetylmuramoyl-L-alanyl-D-glutamyl-meso-2,6-diaminopimeloyl-D-alanyl-D-alanine + UDP-N-acetyl-alpha-D-glucosamine <=> Undecaprenyl-diphospho-N-acetylmuramoyl-(N-acetylglucosamine)-L-alanyl-D-glutamyl-meso-2,6-diaminopimeloyl-D-alanyl-D-alanine + UDP (R05032, EC 2.4.1.227). Catalysed by UDP-N-acetylglucosamine--N-acetylmuramyl-(pentapeptide) pyrophosphoryl-undecaprenol N-acetylglucosamine transferase: murG (FPZ54_07550).
  UDP-glucose <=> D-Glucose 1-phosphate. UDP-glucose + H2O <=> UMP + D-Glucose 1-phosphate (R00287, EC 3.6.1.9). Catalysed by nucleoside triphosphate diphosphatase: mazG.
  Sucrose <=> D-Glucose + D-Fructose. Sucrose + H2O <=> D-Fructose + D-Glucose (R00801, EC 3.2.1.20). Catalysed by alpha-glucosidase: FPZ54_11970, FPZ54_11975.
  alpha,alpha-Trehalose <=> D-Glucose. alpha,alpha-Trehalose + H2O <=> 2 D-Glucose (R00010, EC 3.2.1.28). Catalysed by alpha,alpha-trehalase: treF (FPZ54_06605).
  UDP-glucose <=> alpha,alpha'-Trehalose 6-phosphate. UDP-glucose + alpha-D-Glucose 6-phosphate <=> UDP + alpha,alpha'-Trehalose 6-phosphate (R02737, EC 2.4.1.15). Catalysed by trehalose 6-phosphate synthase: otsA (FPZ54_09440).
  alpha,alpha'-Trehalose 6-phosphate <=> alpha,alpha-Trehalose. alpha,alpha'-Trehalose 6-phosphate + H2O <=> alpha,alpha-Trehalose + Orthophosphate (R02778, EC 3.1.3.12). Catalysed by trehalose 6-phosphate phosphatase: otsB (FPZ54_09450).
  Cellobiose <=> D-Glucose. Cellobiose + H2O <=> 2 D-Glucose (R00306, EC 3.2.1.21). Catalysed by beta-glucosidase: FPZ54_00200, FPZ54_09200, FPZ54_11710, FPZ54_11770, FPZ54_11775, FPZ54_15495, FPZ54_18500.
  Cellulose <=> Cellodextrin. Cellulose + H2O <=> Cellulose + Cellodextrin (R11307, EC 3.2.1.4). Catalysed by endoglucanase: FPZ54_00260, FPZ54_11695.
  Cellodextrin <=> Cellobiose. Cellodextrin + (n-2) H2O <=> (n-2) D-Glucose + Cellobiose (R02887, EC 3.2.1.21). Catalysed by beta-glucosidase: FPZ54_00200, FPZ54_09200, FPZ54_11710, FPZ54_11770, FPZ54_11775, FPZ54_15495, FPZ54_18500.
  Cellodextrin <=> Cellobiose (R11308, EC 3.2.1.4). Catalysed by endoglucanase: FPZ54_00260, FPZ54_11695.
  beta-D-Glucoside <=> D-Glucose. beta-D-Glucoside + H2O <=> D-Glucose + ROH (R03527, EC 3.2.1.21). Catalysed by beta-glucosidase: FPZ54_00200, FPZ54_09200, FPZ54_11710, FPZ54_11770, FPZ54_11775, FPZ54_15495, FPZ54_18500.
  D-Glucuronolactone <=> D-Glucarate. D-Glucuronolactone + NAD+ + 2 H2O <=> D-Glucarate + NADH + H+ (R02957, EC 1.2.1.3). Catalysed by aldehyde dehydrogenase (NAD+): FPZ54_07970, FPZ54_18035.
  2,5-Dioxopentanoate <=> 2-Oxoglutarate. 2,5-Dioxopentanoate + NAD+ + H2O <=> 2-Oxoglutarate + NADH + H+ (R11768, EC 1.2.1.-). Catalysed by alpha-ketoglutaric semialdehyde dehydrogenase: FPZ54_11735.
  O-Succinyl-L-homoserine <=> L-Homocysteine. O-Succinyl-L-homoserine + Hydrogen sulfide <=> L-Homocysteine + Succinate (R01288, EC 2.5.1.-). Catalysed by O-succinylhomoserine sulfhydrylase: FPZ54_10190.
  Indole-3-acetaldehyde <=> Indole-3-acetate. Indole-3-acetaldehyde + NAD+ + H2O <=> Indole-3-acetate + NADH + H+ (R02678, EC 1.2.1.3). Catalysed by aldehyde dehydrogenase (NAD+): FPZ54_07970, FPZ54_18035.
  (Indol-3-yl)acetamide <=> Indole-3-acetate. (Indol-3-yl)acetamide + H2O <=> Indole-3-acetate + Ammonia (R03096, EC 3.5.1.4). Catalysed by amidase: FPZ54_01245, FPZ54_09295.
  3-Indoleacetonitrile <=> Indole-3-acetate. 3-Indoleacetonitrile + 2 H2O <=> Indole-3-acetate + Ammonia (R03093, EC 3.5.5.1). Catalysed by nitrilase: FPZ54_13505.
  3-Hydroxyanthranilate <=> Cinnavalininate. 2 3-Hydroxyanthranilate + 4 Oxygen <=> Cinnavalininate + 2 Superoxide + 2 Hydrogen peroxide + 2 H+ (R02670, EC 1.11.1.21, 1.11.1.6). Catalysed by catalase: FPZ54_05265; catalase-peroxidase: katG.
  Nicotinate D-ribonucleotide <=> Nicotinate. Nicotinate D-ribonucleotide + Diphosphate + ADP + Orthophosphate <=> Nicotinate + 5-Phospho-alpha-D-ribose 1-diphosphate + ATP + H2O + H+ (R01724, EC 6.3.4.21). Catalysed by nicotinate phosphoribosyltransferase: FPZ54_06685.
  Nicotinate D-ribonucleotide <=> Deamino-NAD+. Deamino-NAD+ + H2O <=> AMP + Nicotinate D-ribonucleotide (R03004, EC 3.6.1.22, 3.6.1.9). Catalysed by NAD+ diphosphatase: nudC (FPZ54_15645); nucleoside triphosphate diphosphatase: mazG.
  Nicotinate D-ribonucleotide <=> Nicotinate D-ribonucleoside. Nicotinate D-ribonucleotide + H2O <=> Nicotinate D-ribonucleoside + Orthophosphate (R03346, EC 3.1.3.5). Catalysed by 5'-nucleotidase: FPZ54_10515; 5'/3'-nucleotidase: surE.
  NAD+ <=> NADP+. ATP + NAD+ <=> ADP + NADP+ (R00104, EC 2.7.1.23). Catalysed by NAD+ kinase: FPZ54_00490.
  NAD+ <=> Nicotinamide. NAD+ + Histone N6-acetyl-L-lysine + H2O <=> Nicotinamide + Histone-L-lysine + O-Acetyl-ADP-ribose + H+ (R10633, EC 2.3.1.286). Catalysed by NAD-dependent protein deacetylase/lipoamidase: FPZ54_12950.
  NAD+ <=> Nicotinamide. NAD+ + Protein N6-acetyl-L-lysine + H2O <=> Nicotinamide + Protein lysine + O-Acetyl-ADP-ribose + H+ (R10634, EC 2.3.1.286). Catalysed by NAD-dependent protein deacetylase/lipoamidase: FPZ54_12950.
  NAD+ <=> NADP+. NADPH + NAD+ + H+ <=> NADP+ + NADH + H+ (R13176, EC 7.1.1.1). Catalysed by proton-translocating NAD(P)+ transhydrogenase subunit alpha: FPZ54_13075, FPZ54_13085; proton-translocating NAD(P)+ transhydrogenase subunit beta: FPZ54_13090.
  dGDP <=> dGTP. dGTP + Pyruvate <=> dGDP + Phosphoenolpyruvate (R01858, EC 2.7.1.40). Catalysed by pyruvate kinase: pyk.
  dGDP <=> dGMP. ATP + dGMP <=> ADP + dGDP (R02090, EC 2.7.4.8). Catalysed by guanylate kinase: FPZ54_08615.
  dCDP <=> dCMP. ATP + dCMP <=> ADP + dCDP (R01665, EC 2.7.4.25). Catalysed by CMP/dCMP kinase: FPZ54_04860.
  4-Methyl-2-oxopentanoate <=> L-Leucine. L-Leucine + H2O + NAD+ <=> 4-Methyl-2-oxopentanoate + Ammonia + NADH + H+ (R01088, EC 1.4.1.9). Catalysed by leucine dehydrogenase: FPZ54_04555, FPZ54_19235.
  Links Enzyme N6-(lipoyl)lysine + 4-Methyl-2-oxopentanoate and [Dihydrolipoyllysine-residue (2-methylpropanoyl)transferase] S-(3-methylbutanoyl)dihydrolipoyllysine. 4-Methyl-2-oxopentanoate + Enzyme N6-(lipoyl)lysine <=> [Dihydrolipoyllysine-residue (2-methylpropanoyl)transferase] S-(3-methylbutanoyl)dihydrolipoyllysine + CO2 (R01702, EC 1.2.4.4). Catalysed by 2-oxoisovalerate dehydrogenase E1 component subunit alpha: FPZ54_15410; 2-oxoisovalerate dehydrogenase E1 component subunit beta: FPZ54_15405.
  1,4-beta-D-Mannan <=> D-Mannose. 1,4-beta-D-Mannan + (n-1) H2O <=> n D-Mannose (R01332, EC 3.2.1.78). Catalysed by mannan endo-1,4-beta-mannosidase: FPZ54_11515.
  L-Alanine <=> Pyruvate. L-Alanine + NAD+ + H2O <=> Pyruvate + Ammonia + NADH + H+ (R00396, EC 1.4.1.1). Catalysed by alanine dehydrogenase: ald (FPZ54_06065).
  L-Alanine <=> D-Alanine (R00401, EC 5.1.1.1). Catalysed by alanine racemase: alr (FPZ54_08310).
  4-Guanidinobutanamide <=> 4-Guanidinobutanoate. 4-Guanidinobutanamide + H2O <=> 4-Guanidinobutanoate + Ammonia (R03180, EC 3.5.1.4). Catalysed by amidase: FPZ54_01245, FPZ54_09295.
  Indole <=> L-Tryptophan. L-Serine + Indole <=> L-Tryptophan + H2O (R00674, EC 4.2.1.20). Catalysed by tryptophan synthase alpha chain: FPZ54_05205; tryptophan synthase beta chain: trpB.
  Pyridoxal phosphate <=> Pyridoxamine phosphate. Pyridoxamine phosphate + H2O + Oxygen <=> Pyridoxal phosphate + Ammonia + Hydrogen peroxide (R00277, EC 1.4.3.5). Catalysed by pyridoxamine 5'-phosphate oxidase: pdxH.
  D-Glucono-1,5-lactone <=> D-Glucose. D-Glucose + Ubiquinone <=> D-Glucono-1,5-lactone + Ubiquinol (R06620, EC 1.1.5.2). Catalysed by quinoprotein glucose dehydrogenase: FPZ54_09020.
  2-Dehydro-3-deoxy-D-gluconate <=> (4S)-4,6-Dihydroxy-2,5-dioxohexanoate. 2-Dehydro-3-deoxy-D-gluconate + NAD+ <=> (4S)-4,6-Dihydroxy-2,5-dioxohexanoate + NADH + H+ (R01542, EC 1.1.1.127). Catalysed by 2-dehydro-3-deoxy-D-gluconate 5-dehydrogenase: kduD (FPZ54_10680).
  O-Phospho-L-serine <=> L-Cysteine. O-Phospho-L-serine + Hydrogen sulfide <=> L-Cysteine + Orthophosphate (R07274, EC 2.5.1.47). Catalysed by cysteine synthase: cysK, FPZ54_07605.
  Thymidine <=> dTMP. ATP + Thymidine <=> ADP + dTMP (R01567, EC 2.7.1.21). Catalysed by thymidine kinase: FPZ54_14835.
  dTTP <=> dTMP. dTTP + H2O <=> dTMP + Diphosphate (R11323, EC 3.6.1.9, 3.6.1.-). Catalysed by nucleoside triphosphate diphosphatase: mazG; nucleoside triphosphate pyrophosphatase: FPZ54_14575, maf.
  Thymidine <=> dTMP. dTMP + H2O <=> Thymidine + Orthophosphate (R01569, EC 3.1.3.5). Catalysed by 5'-nucleotidase: FPZ54_10515; 5'/3'-nucleotidase: surE.
  Pimeloyl-CoA <=> 6-Carboxyhex-2-enoyl-CoA. Pimeloyl-CoA + NAD+ <=> 6-Carboxyhex-2-enoyl-CoA + NADH + H+ (R05311, EC 1.3.1.62). Catalysed by pimeloyl-CoA dehydrogenase large subunit: FPZ54_18025; pimeloyl-CoA dehydrogenase small subunit: FPZ54_18020.
  3-Hydroxypimeloyl-CoA <=> 3-Oxopimeloyl-CoA. 3-Hydroxypimeloyl-CoA + NAD+ <=> 3-Oxopimeloyl-CoA + NADH + H+ (R05305, EC 1.1.1.35). Catalysed by 3-hydroxyacyl-CoA dehydrogenase: FPZ54_19095.
  3-Oxopimeloyl-CoA <=> Glutaryl-CoA. 3-Oxopimeloyl-CoA + CoA <=> Glutaryl-CoA + Acetyl-CoA (R05586, EC 2.3.1.16). Catalysed by acetyl-CoA acyltransferase: FPZ54_14760, FPZ54_18705.
  Biotin <=> Biotinyl-5'-AMP. ATP + Biotin <=> Diphosphate + Biotinyl-5'-AMP (R01074, EC 6.3.4.15). Catalysed by BirA family transcriptional regulator, biotin operon repressor / biotin---[acetyl-CoA-carboxylase] ligase: FPZ54_19570.
  Biotinyl-5'-AMP <=> Holo-[carboxylase]. Biotinyl-5'-AMP + Apo-[carboxylase] <=> AMP + Holo-[carboxylase] (R05145, EC 6.3.4.15). Catalysed by BirA family transcriptional regulator, biotin operon repressor / biotin---[acetyl-CoA-carboxylase] ligase: FPZ54_19570.
  HCO3- <=> CO2. HCO3- + H+ <=> CO2 + H2O (R10092, EC 4.2.1.1). Catalysed by carbonic anhydrase: FPZ54_04780, FPZ54_07890; carbonic anhydrase: FPZ54_01800.
  Maltose <=> D-Glucose. Maltose + H2O <=> 2 D-Glucose (R00028, EC 3.2.1.20). Catalysed by alpha-glucosidase: FPZ54_11970, FPZ54_11975.
  Tetrahydrobiopterin <=> 4a-Hydroxytetrahydrobiopterin. L-Phenylalanine + Tetrahydrobiopterin + Oxygen <=> L-Tyrosine + 4a-Hydroxytetrahydrobiopterin (R07211, EC 1.14.16.1). Catalysed by phenylalanine-4-hydroxylase: FPZ54_09570.
  4a-Hydroxytetrahydrobiopterin <=> Dihydrobiopterin. 4a-Hydroxytetrahydrobiopterin <=> Dihydrobiopterin + H2O (R04734, EC 4.2.1.96). Catalysed by 4a-hydroxytetrahydrobiopterin dehydratase: FPZ54_15295.
  Tetrahydrobiopterin <=> 7,8-Dihydrobiopterin. Tetrahydrobiopterin + NADP+ <=> 7,8-Dihydrobiopterin + NADPH + H+ (R11765, EC 1.5.1.3). Catalysed by dihydrofolate reductase: FPZ54_18130.
  L-Ornithine <=> L-Proline. L-Ornithine <=> L-Proline + Ammonia (R00671, EC 4.3.1.12). Catalysed by ornithine cyclodeaminase: FPZ54_09335.
  Naringenin 7-O-beta-D-glucoside <=> Naringin. Naringin + H2O <=> Naringenin 7-O-beta-D-glucoside + beta-L-Rhamnose (R13064, EC 3.2.1.40). Catalysed by alpha-L-rhamnosidase: FPZ54_00340.
  Naringenin <=> Naringenin 7-O-beta-D-glucoside. Naringenin 7-O-beta-D-glucoside + H2O <=> Naringenin + beta-D-Glucose (R13081, EC 3.2.1.21). Catalysed by beta-glucosidase: FPZ54_00200, FPZ54_09200, FPZ54_11710, FPZ54_11770, FPZ54_11775, FPZ54_15495, FPZ54_18500.
  Ectoine <=> 5-Hydroxyectoine. Ectoine + 2-Oxoglutarate + Oxygen <=> 5-Hydroxyectoine + Succinate + CO2 (R08050, EC 1.14.11.55). Catalysed by ectoine hydroxylase: thpD (FPZ54_02065).
  (S)-4-Hydroxymandelonitrile <=> Dhurrin. Dhurrin + H2O <=> (S)-4-Hydroxymandelonitrile + beta-D-Glucose (R10035, EC 3.2.1.21). Catalysed by beta-glucosidase: FPZ54_00200, FPZ54_09200, FPZ54_11710, FPZ54_11770, FPZ54_11775, FPZ54_15495, FPZ54_18500.
  3-Dehydrosphinganine <=> Oxidized ceramide. 3-Dehydrosphinganine + Acyl-CoA <=> Oxidized ceramide + CoA (R13552, EC 2.3.1.-). Catalysed by bacterial ceramide synthase: FPZ54_07365.
  Reduced FMN <=> FMN. Reduced FMN + NADP+ <=> FMN + NADPH + H+ (R05706, EC 1.5.1.38). Catalysed by FMN reductase: FPZ54_09240, FPZ54_13160.
  2-Hydroxy-5-carboxymethylmuconate semialdehyde <=> 5-Carboxymethyl-2-hydroxymuconate. 2-Hydroxy-5-carboxymethylmuconate semialdehyde + NADP+ + H2O <=> 5-Carboxymethyl-2-hydroxymuconate + NADPH + H+ (R04419, EC 1.1.1.312). Catalysed by 2-hydroxy-4-carboxymuconate semialdehyde hemiacetal dehydrogenase: FPZ54_06140.
  S-(Hydroxymethyl)glutathione <=> S-Formylglutathione. S-(Hydroxymethyl)glutathione + NAD+ <=> S-Formylglutathione + NADH + H+ (R06983, EC 1.1.1.284). Catalysed by S-(hydroxymethyl)glutathione dehydrogenase / alcohol dehydrogenase: FPZ54_12120, FPZ54_19050.
  S-Formylglutathione <=> Formate. S-Formylglutathione + H2O <=> Formate + Glutathione (R00527, EC 3.1.2.12). Catalysed by S-formylglutathione hydrolase: fghA (FPZ54_12105).
  Molybdoenzyme molybdenum cofactor <=> Guanylyl molybdenum cofactor. Molybdoenzyme molybdenum cofactor + GTP <=> Guanylyl molybdenum cofactor + Diphosphate (R11581, EC 2.7.7.77). Catalysed by molybdenum cofactor guanylyltransferase: FPZ54_09325.
  Molybdoenzyme molybdenum cofactor <=> Cytidylyl molybdenum cofactor. Molybdoenzyme molybdenum cofactor + CTP <=> Cytidylyl molybdenum cofactor + Diphosphate (R11582, EC 2.7.7.76). Catalysed by molybdenum cofactor cytidylyltransferase: FPZ54_09545.
  Propanoate <=> Propanoyl-CoA. ATP + Propanoate + CoA <=> ADP + Orthophosphate + Propanoyl-CoA (R00920, EC 6.2.1.13). Catalysed by acetate---CoA ligase (ADP-forming): FPZ54_06260, FPZ54_18005.
  Propanoate <=> Propanoyl-CoA. ATP + Propanoate + CoA <=> AMP + Diphosphate + Propanoyl-CoA (R00925, EC 6.2.1.1). Catalysed by acetyl-CoA synthetase: acs.
  myo-Inositol 4-phosphate <=> myo-Inositol. myo-Inositol 4-phosphate + H2O <=> myo-Inositol + Orthophosphate (R01186, EC 3.1.3.25). Catalysed by myo-inositol-1(or 4)-monophosphatase: FPZ54_07240, FPZ54_19450.
  Agmatine <=> N-Carbamoylputrescine. Agmatine + H2O <=> N-Carbamoylputrescine + Ammonia (R01416, EC 3.5.3.12). Catalysed by agmatine deiminase: FPZ54_15375.
  N-Carbamoylputrescine <=> Putrescine. N-Carbamoylputrescine + H2O <=> Putrescine + CO2 + Ammonia (R01152, EC 3.5.1.53). Catalysed by N-carbamoylputrescine amidase: aguB (FPZ54_15380).
  4-Aminobutyraldehyde <=> 4-Aminobutanoate. 4-Aminobutyraldehyde + NADP+ + H2O <=> 4-Aminobutanoate + NADPH + H+ (R01986, EC 1.2.1.3). Catalysed by aldehyde dehydrogenase (NAD+): FPZ54_07970, FPZ54_18035.
  4-Aminobutyraldehyde <=> 4-Aminobutanoate. 4-Aminobutyraldehyde + NAD+ + H2O <=> 4-Aminobutanoate + NADH + H+ (R02549, EC 1.2.1.3). Catalysed by aldehyde dehydrogenase (NAD+): FPZ54_07970, FPZ54_18035.
  Agmatine <=> N1-[(S)-3-amino-3-carboxypropyl]agmatine. N1-[(S)-3-amino-3-carboxypropyl]agmatine + NADP+ + H2O <=> Agmatine + L-Aspartate 4-semialdehyde + NADPH + H+ (R13291, EC 1.5.1.55). Catalysed by carboxyaminopropylagmatine dehydrogenase: FPZ54_05460.
  N1-[(S)-3-amino-3-carboxypropyl]agmatine <=> N1-(3-Aminopropyl)agmatine. N1-[(S)-3-amino-3-carboxypropyl]agmatine <=> N1-(3-Aminopropyl)agmatine + CO2 (R13284, EC 4.1.1.127). Catalysed by carboxyaminopropylagmatine decarboxylase: FPZ54_05465.
  3,4-Dihydroxymandelaldehyde <=> 3,4-Dihydroxyphenylethyleneglycol. 3,4-Dihydroxyphenylethyleneglycol + NAD+ <=> 3,4-Dihydroxymandelaldehyde + NADH + H+ (R04880, EC 1.1.1.1). Catalysed by S-(hydroxymethyl)glutathione dehydrogenase / alcohol dehydrogenase: FPZ54_12120, FPZ54_19050; alcohol dehydrogenase, propanol-preferring: adhP.
  L-Glutamate 5-semialdehyde <=> L-Glutamate. L-Glutamate 5-semialdehyde + NAD+ + H2O <=> L-Glutamate + NADH + H+ (R00245, EC 1.2.1.88). Catalysed by RHH-type transcriptional regulator, proline utilization regulon repressor / proline dehydrogenase / delta 1-pyrroline-5-carboxylate dehydrogenase: putA.
  3'-Phosphoadenylyl sulfate <=> Adenylyl sulfate. 3'-Phosphoadenylyl sulfate + H2O <=> Adenylyl sulfate + Orthophosphate (R00508, EC 3.1.3.7). Catalysed by 3'(2'), 5'-bisphosphate nucleotidase: FPZ54_16690.
  Parapyruvate <=> Pyruvate. Parapyruvate <=> 2 Pyruvate (R00008, EC 4.1.3.17). Catalysed by 4-hydroxy-4-methyl-2-oxoglutarate aldolase: ligK (FPZ54_06170).
  D-Galactose <=> D-Galactono-1,4-lactone. D-Galactose + NAD+ <=> D-Galactono-1,4-lactone + NADH + H+ (R01094, EC 1.1.1.48). Catalysed by D-galactose 1-dehydrogenase: FPZ54_00175, FPZ54_02615, FPZ54_13705.
  D-Galactose <=> D-Galactono-1,4-lactone. D-Galactose + NADP+ <=> D-Galactono-1,4-lactone + NADPH + H+ (R01097, EC 1.1.1.48). Catalysed by D-galactose 1-dehydrogenase: FPZ54_00175, FPZ54_02615, FPZ54_13705.
  Arabinan <=> L-Arabinose. Arabinan + H2O <=> Arabinan + L-Arabinose (R01762, EC 3.2.1.55). Catalysed by alpha-L-arabinofuranosidase: FPZ54_00220.
  Lactose <=> alpha-D-Glucose + D-Galactose. Lactose + H2O <=> alpha-D-Glucose + D-Galactose (R01678, EC 3.2.1.23). Catalysed by beta-galactosidase: FPZ54_00410.
  Raffinose <=> Sucrose. Raffinose + H2O <=> D-Galactose + Sucrose (R01103, EC 3.2.1.22). Catalysed by alpha-galactosidase: FPZ54_00205.
  Melibiose <=> D-Glucose. Melibiose + H2O <=> D-Galactose + D-Glucose (R01101, EC 3.2.1.22). Catalysed by alpha-galactosidase: FPZ54_00205.
  D-Gal alpha 1->6D-Gal alpha 1->6D-Glucose <=> D-Galactose. D-Gal alpha 1->6D-Gal alpha 1->6D-Glucose + H2O <=> D-Galactose + Melibiose (R05549, EC 3.2.1.22). Catalysed by alpha-galactosidase: FPZ54_00205.
  Raffinose <=> Stachyose. Stachyose + H2O <=> Raffinose + D-Galactose (R03634, EC 3.2.1.22). Catalysed by alpha-galactosidase: FPZ54_00205.
  sn-Glycerol 3-phosphate <=> Glycerone phosphate. sn-Glycerol 3-phosphate + NAD+ <=> Glycerone phosphate + NADH + H+ (R00842, EC 1.1.1.94). Catalysed by glycerol-3-phosphate dehydrogenase (NAD(P)+): FPZ54_14370.
  sn-Glycerol 3-phosphate <=> Glycerone phosphate. sn-Glycerol 3-phosphate + NADP+ <=> Glycerone phosphate + NADPH + H+ (R00844, EC 1.1.1.94). Catalysed by glycerol-3-phosphate dehydrogenase (NAD(P)+): FPZ54_14370.
  sn-Glycerol 3-phosphate <=> Glycerol. ATP + Glycerol <=> ADP + sn-Glycerol 3-phosphate (R00847, EC 2.7.1.30). Catalysed by glycerol kinase: FPZ54_00280.
  sn-Glycerol 3-phosphate <=> 1-Acyl-sn-glycerol 3-phosphate. Acyl phosphate + sn-Glycerol 3-phosphate <=> 1-Acyl-sn-glycerol 3-phosphate + Orthophosphate (R12241, EC 2.3.1.275). Catalysed by acyl phosphate:glycerol-3-phosphate acyltransferase: plsY (FPZ54_17170).
  N-Acetyl-D-glucosamine 6-phosphate <=> D-Glucosamine 6-phosphate. N-Acetyl-D-glucosamine 6-phosphate + H2O <=> D-Glucosamine 6-phosphate + Acetate (R02059, EC 3.5.1.25). Catalysed by N-acetylglucosamine-6-phosphate deacetylase: nagA (FPZ54_17045).
